Nicotinate and nicotinamide metabolism in Brevibacillus massiliensis
Subsystem of 1118054.3 (emmamglass/ProbioticsAndWomensHealth), a genome-scale metabolic model of Brevibacillus massiliensis. It holds 25 reactions and 47 genes.
The model file names no subsystems; reactions are grouped by the subsystem or pathway that their identifiers have in BiGG, VMH, KEGG or MetaCyc, so a group may be only a fragment of its pathway.
The model names genes by KEGG entries, such as nah:F5544_28270. These are probably homologs, not this organism's own genes.

1. NAD diphosphatase (rxn38181_c), EC 3.6.1.22, 3.6.1.9
   NAD + H2O => AMP + 2 H+ + Nicotinamide ribonucleotide  (cytosol)
   Genes: nah:F5544_28270 or asa:ASA_3594 or hso:HS_1122

2. Nicotinamide ribonucleotide phosphohydrolase (rxn30860_c), EC 3.1.3.5
   Nicotinamide ribonucleotide + H2O <=> Phosphate + N-Ribosylnicotinamide  (cytosol)
   Genes: bpf:BpOF4_05935 or fpla:A4U99_16375 or bagr:BA6348_00650 or bagr:BA6348_07315 or amih:CO731_02151 or bih:BIP78_1623 or ibu:IB211_02953c or pbut:DTO10_10430 or bfm:BP422_15905 or bbe:BBR47_18100

3. N-Ribosylnicotinamide:orthophosphate ribosyltransferase (rxn01646_c), EC 2.4.2.1
   Phosphate + N-Ribosylnicotinamide <=> Nicotinamide + H+ + Ribose 1-phosphate  (cytosol)
   Genes: blr:BRLA_c017400 or keb:GXN75_08280 or vpn:A21D_03316 or blr:BRLA_c027370

4. Nicotinamidase (rxn38280_c), EC 3.5.1.19, 3.5.1.4
   H2O + Nicotinamide <=> NH3 + Niacin  (cytosol)
   Genes: dbr:Deba_1191

5. Nicotinate D-ribonucleoside:orthophosphate ribosyltransferase (rxn01647_c), EC 2.4.2.1
   Nicotinate D-ribonucleoside + Phosphate <=> Niacin + H+ + Ribose 1-phosphate  (cytosol)
   Genes: blr:BRLA_c017400 or keb:GXN75_08280 or vpn:A21D_03316 or blr:BRLA_c027370

6. Nicotinate Phosphoribosyltransferase (rxn31946_c), EC 2.4.2.11
   PPi + Nicotinate ribonucleotide <=> PRPP + Niacin  (cytosol)
   Genes: blr:BRLA_c027460 or aaxa:NCTC10138_01451

7. ATP:N-ribosylnicotinamide 5'-phosphotransferase (rxn01671_c), EC 2.7.1.22
   ATP + N-Ribosylnicotinamide <=> ADP + H+ + Nicotinamide ribonucleotide  (cytosol)
   Genes: smf:Smon_0517

8. Atp:Nicotinamide-Nucleotide Adenylyltransferase, Nucleus (rxn35311_c), EC 2.7.7.1, 2.7.7.18
   ATP + Nicotinamide ribonucleotide <=> NAD + PPi  (cytosol)
   Genes: smf:Smon_0517 or cpro:CPRO_05830 or mul:MUL_3692 or bagr:BA6348_19105

9. Nicotinamide-D-ribonucleotide amidohydrolase (rxn01669_c), EC 3.5.1.42
   H2O + Nicotinamide ribonucleotide <=> NH3 + Nicotinate ribonucleotide  (cytosol)
   Genes: blr:BRLA_c032170

10. Nicotinate D-ribonucleotide phosphohydrolase (rxn02400_c), EC 3.1.3.5
   Nicotinate ribonucleotide + H2O => Nicotinate D-ribonucleoside + Phosphate  (cytosol)
   Genes: bpf:BpOF4_05935 or fpla:A4U99_16375 or bagr:BA6348_00650 or bagr:BA6348_07315 or amih:CO731_02151 or bih:BIP78_1623 or ibu:IB211_02953c or pbut:DTO10_10430 or bfm:BP422_15905 or bbe:BBR47_18100

11. Deamino-NAD+ nucleotidohydrolase (rxn02154_c), EC 3.6.1.22, 3.6.1.9
   Deamido-NAD + H2O <=> AMP + 2 H+ + Nicotinate ribonucleotide  (cytosol)
   Genes: nah:F5544_28270 or asa:ASA_3594 or hso:HS_1122

12. Atp:Nicotinamide-Nucleotide Adenylyltransferase, Nucleus (rxn35310_c), EC 2.7.7.1, 2.7.7.18
   ATP + Nicotinate ribonucleotide => PPi + Deamido-NAD  (cytosol)
   Genes: smf:Smon_0517 or cpro:CPRO_05830 or mul:MUL_3692 or bagr:BA6348_19105

13. Nad(+) Synthetase (rxn32216_c), EC 6.3.1.5, 6.3.5.1
   ATP + NH3 + Deamido-NAD => NAD + PPi + AMP + 2 H+  (cytosol)
   Genes: bagr:BA6348_10635

14. Maleamate Amidohydrolase (rxn02523_c), EC 3.5.1.107
   Maleate + NH3 <=> H2O + Maleamate  (cytosol)
   Genes: paby:Ga0080574_TMP534 or brb:EH207_04980 or cdn:BN940_06141

15. N-Formylmaleamic Acid Amidohydrolase (rxn12748_c), EC 3.5.1.106
   N-Formyl maleamic acid + H2O <=> Formate + Maleamate + H+  (cytosol)
   Genes: phn:PAEH1_03575 or bxe:Bxe_C0215

16. 2,5-Dihydroxypyridine:Oxygen 5,6-Oxidoreductase (rxn12749_c), EC 1.13.11.9
   2,5-Dihydroxypyridine + O2 => H+ + N-Formyl maleamic acid  (cytosol)
   Genes: pyn:PNA2_1569 or kre:GWK63_12515 or haer:DU502_08045 or naj:B1756_11045 or tpz:Tph_c22840 or has:Halsa_0295

17. Methylitaconate delta2-delta3-isomerase (rxn02204_c), EC 5.3.3.6
   Methylitaconate <=> Dimethylmaleic acid  (cytosol)
   Genes: dku:Desku_3124

18. 6-hydroxypseudooxynicotinemonooxygenase (rxn07345_c), EC 1.14.18.-
   2 6-Hydroxypseudooxynicotine + O2 => 2 2,6-Dihydroxypseudooxynicotine  (cytosol)
   Genes: nca:Noca_0612

19. 2,6-dihydroxypseudooxynicotinehydrolase (rxn07346_c), EC 3.7.1.-, 3.7.1.19
   H2O + 2,6-Dihydroxypseudooxynicotine <=> 4-Methylaminobutyrate + 2,6-Dihydroxypyridine + H+  (cytosol)
   Genes: roa:Pd630_LPD07472

20. L-aspartate:NADP+ oxidoreductase (deaminating) (rxn05117_c), EC 1.4.1.21
   NADP + L-Aspartate <=> Iminoaspartate + NADPH + H+  (cytosol)
   Genes: pbj:VN24_20300

21. L-aspartate:NAD+ oxidoreductase (deaminating) (rxn05119_c), EC 1.4.1.21
   NAD + L-Aspartate <=> NADH + H+ + Iminoaspartate  (cytosol)
   Genes: pbj:VN24_20300

22. Quinolinate Synthase (rxn20661_c), EC 2.5.1.72
   Glycerone-phosphate + Iminoaspartate => Quinolinate + 2 H2O + Phosphate + H+  (cytosol)
   Genes: saga:M5M_19155 or bts:Btus_1471

23. (S)-2-hydroxymethylglutarate:NAD+ oxidoreductase (rxn07775_c), EC 1.1.1.291
   2-Formylglutarate + NADH + H+ <=> (S)-2-(Hydroxymethyl)glutarate + NAD  (cytosol)
   Genes: dor:Desor_0451

24. Rxnbwi-19.X (rxn38696_c), EC 2.7.1.23
   ATP + NAD <=> NADP + ADP + H+  (cytosol)
   Genes: bagr:BA6348_24245 or bagr:BA6348_17375

25. L-Aspartate Oxidase (rxn20003_c), EC 1.4.3.16
   O2 + L-Aspartate => H2O2 + Iminoaspartate  (cytosol)
   Genes: lfb:C1X05_13445